Nitrotoluene degradation - Corynebacterium pseudotuberculosis FRC41
KEGG pathway cpu00633
Organism: Corynebacterium pseudotuberculosis FRC41 (Prokaryotes > Bacteria > Actinomycetota > Corynebacterium)
Projected from a reference pathway through KEGG orthologs, so not all of it need apply to this organism.
Class: Metabolism > Xenobiotics biodegradation and metabolism

Reactions
Trinitrotoluene => 4-Hydroxylamino-2,6-dinitrotoluene. Trinitrotoluene + 2 NADPH + 2 H+ <=> 4-Hydroxylamino-2,6-dinitrotoluene + 2 NADP+ + H2O (R08014, EC 1.-.-.-). Catalysed by N-ethylmaleimide reductase: CPFRC_01610.
Trinitrotoluene => 4-Hydroxylamino-2,6-dinitrotoluene. Trinitrotoluene + 2 NADH + 2 H+ <=> 4-Hydroxylamino-2,6-dinitrotoluene + 2 NAD+ + H2O (R08017, EC 1.-.-.-). Catalysed by N-ethylmaleimide reductase: CPFRC_01610.
Trinitrotoluene => 2-Hydroxylamino-4,6-dinitrotoluene. Trinitrotoluene + 2 NADH + 2 H+ <=> 2-Hydroxylamino-4,6-dinitrotoluene + 2 NAD+ + H2O (R08042, EC 1.-.-.-). Catalysed by N-ethylmaleimide reductase: CPFRC_01610.
